One subsystem of AGORA2 Staphylococcus aureus M0633, a genome-scale metabolic model of Staphylococcus aureus M0633, version 2.01: 7 reactions and 9 genes.

1. Formate Dehydrogenase, EC 1.2.1.2
   Formate + Nicotinamide adenine dinucleotide → Carbon dioxide + Nicotinamide adenine dinucleotide - reduced  (cytosol)
   Genes: UIQ_RS15765 or UIQ_RS03870 or UIQ_RS15610
   Rhea 15988; KEGG R00519; MetaNetX MNXR99475

2. Glycoaldehyde:CO2 ligase, EC 4.1.1.40
   Carbon dioxide + glycolaldehyde → proton + 3-hydroxypyruvate  (cytosol)
   MetaNetX MNXR3013

3. glu-L[c]:ferredoxin oxidoreductase (transaminating), EC 1.4.7.1
   Oxidized ferredoxin + 2 L-glutamate ⇌ 2-Oxoglutarate + Reduced ferredoxin + L-glutamine  (cytosol)
   Genes: 1158539.3.2471_5.peg
   MetaNetX MNXR35431

4. Glyoxylate Oxidase
   glyoxylate + Water + Nicotinamide adenine dinucleotide → 2 proton + Nicotinamide adenine dinucleotide - reduced + oxalate(2-)  (cytosol)
   Genes: UIQ_RS13700 or UIQ_RS14735
   MetaNetX MNXR100304

5. Glycolate dehydrogenase (NAD), EC 1.1.1.26
   glyoxylate + proton + Nicotinamide adenine dinucleotide - reduced → glycolate + Nicotinamide adenine dinucleotide  (cytosol)
   Genes: (UIQ_RS07535 or UIQ_RS15740) and (UIQ_RS15740 or UIQ_RS07535)
   MetaNetX MNXR2759

6. Glycolate Dehydrogenase (NADP), EC 1.1.1.79
   glyoxylate + proton + Nicotinamide adenine dinucleotide phosphate - reduced → glycolate + Nicotinamide adenine dinucleotide phosphate  (cytosol)
   Genes: (UIQ_RS07535 or UIQ_RS15740) and (UIQ_RS15740 or UIQ_RS07535)
   Rhea 10995; KEGG R00465; MetaNetX MNXR100332

7. Phosphoglycolate Phosphatase, EC 3.1.3.18
   2-phosphonatoglycolate(3-) + Water → glycolate + hydrogenphosphate  (cytosol)
   Genes: UIQ_RS15825
   MetaNetX MNXR4193

Subsystem: Glyoxylate and dicarboxylate metabolism